Alanine and Aspartate Metabolism in an organism or community that the file does not name
Subsystem of bg11-EX_photon_e:478.046-control_1h_30Context_Model (extrevaro/e-merlin), a genome-scale metabolic model of an organism or community that the file does not name. It holds 4 reactions and 5 genes.
The model file names no subsystems; reactions are grouped by the subsystem or pathway that their identifiers have in BiGG, VMH, KEGG or MetaCyc, so a group may be only a fragment of its pathway.

- L-Alanine <=> D-Alanine in the cytosol. Alanine racemase (EC 5.1.1.1), encoded by SGL_RS15085.
- H2O + L-Asparagine => L-Aspartate + Ammonium in the cytosol. L-asparaginase (EC 3.5.1.1, 3.5.1.38, 3.5.5.4), encoded by SGL_RS11775 or SGL_RS15655.
- H2O + ATP C10H12N5O13P3 + L-Aspartate + L-Glutamine => H+ + Diphosphate + L-Glutamate + AMP C10H12N5O7P + L-Asparagine in the cytosol. Asparagine synthase (glutamine-hydrolysing) (EC 6.3.5.4), no gene assigned.
- L-Aspartate + 2-Oxoglutarate <=> L-Glutamate + Oxaloacetate in the cytosol. Aspartate transaminase (EC 2.6.1.1), encoded by SGL_RS13785 or SGL_RS16530.